Lactobacillus brevis strain SF15B (Tjmoutinho/Lactobacillus): Anthocyanin biosynthesis
Organism: Levilactobacillus brevis
6 reactions and 1 gene.
The model file names no subsystems; reactions are grouped by the subsystem or pathway that their identifiers have in BiGG, VMH, KEGG or MetaCyc, so a group may be only a fragment of its pathway.

- 4-Coumaroyl-CoA + Pelargonin ⇌ CoA + Pelargonidin 3-O-beta-D-glucoside 5-O-(6-coumaroyl-beta-D-glucoside) in the cytosol. hydroxycinnamoyl-CoA:anthocyanidin 3,5-diglucoside 5-O-glucoside-6'''-O-hydroxycinnamoyltransferase (EC 2.3.1.153), encoded by 1580_._168_._peg_._267.
- Caffeoyl-CoA + Cyanin ⇌ CoA + Cyanidin 3-glucoside 5-caffeoylglucoside in the cytosol. hydroxycinnamoyl-CoA:anthocyanidin 3,5-diglucoside 5-O-glucoside-6'''-O-hydroxycinnamoyltransferase (EC 2.3.1.153), encoded by 1580_._168_._peg_._267.
- Caffeoyl-CoA + Delphin ⇌ CoA + Delphinidin 3-glucoside 5-caffoyl-glucoside in the cytosol. hydroxycinnamoyl-CoA:anthocyanidin 3,5-diglucoside 5-O-glucoside-6'''-O-hydroxycinnamoyltransferase (EC 2.3.1.153), encoded by 1580_._168_._peg_._267.
- 4-Coumaroyl-CoA + Delphin ⇌ CoA + Delphinidin 3-O-beta-D-glucoside 5-O-(6-coumaroyl-beta-D-glucoside) in the cytosol. hydroxycinnamoyl-CoA:anthocyanidin 3,5-diglucoside 5-O-glucoside-6'''-O-hydroxycinnamoyltransferase (EC 2.3.1.153), encoded by 1580_._168_._peg_._267.
- Caffeoyl-CoA + Pelargonin ⇌ CoA + Pelargonidin 3-glucoside 5-caffeoylglucoside in the cytosol. hydroxycinnamoyl-CoA:anthocyanidin 3,5-diglucoside 5-O-glucoside-6'''-O-hydroxycinnamoyltransferase (EC 2.3.1.153), encoded by 1580_._168_._peg_._267.
- 4-Coumaroyl-CoA + Cyanin ⇌ CoA + Cyanidin 3-O-beta-D-glucoside 5-O-(6-coumaroyl-beta-D-glucoside) in the cytosol. hydroxycinnamoyl-CoA:anthocyanidin 3,5-diglucoside 5-O-glucoside-6'''-O-hydroxycinnamoyltransferase (EC 2.3.1.153), encoded by 1580_._168_._peg_._267.